RNA polymerase - Streptococcus pyogenes MGAS2096 (serotype M12)
KEGG pathway spj03020
Organism: Streptococcus pyogenes MGAS2096 (serotype M12) (Prokaryotes > Bacteria > Bacilli > Streptococcus)
Derived from the reference map by orthology, which does not show that the pathway is active here.
Class: Genetic Information Processing > Transcription

## Genes
  rpoB (MGAS2096_Spy0086): DNA-directed RNA polymerase beta chain [K03043; EC 2.7.7.6]
  rpoC (MGAS2096_Spy0087): DNA-directed RNA polymerase beta' chain [K03046; EC 2.7.7.6]
  rpoA (MGAS2096_Spy0073): DNA-directed RNA polymerase alpha chain [K03040; EC 2.7.7.6]
  MGAS2096_Spy1361: DNA-directed RNA polymerase omega chain [K03060; EC 2.7.7.6]
  rpoE (MGAS2096_Spy1634): DNA-directed RNA polymerase delta chain [K03048]
